Cardiolipin Biosynthesis CL(i-12:0/i-21:0/i-13:0/i-15:0) (SMP0054106, PW055014)

Organism: Homo sapiens
Category: Disease

Summary
Cardiolipin (CL) is an important component of the inner mitochondrial membrane where it constitutes about 20% of the total lipid composition. It is essential for the optimal function of numerous enzymes that are involved in mitochondrial energy metabolism. (Wikipedia) Cardiolipin biosynthesis occurs mainly in the mitochondria, but there also exists an alternative synthesis route for CDP-diacylglycerol that takes place in the endoplasmic reticulum. This second route may supplement this pathway. All membrane-localized enzymes are coloured dark green in the image. First, dihydroxyacetone phosphate (or glycerone phosphate) from glycolysis is used by the cytosolic enzyme glycerol-3-phosphate dehydrogenase [NAD(+)] to synthesize sn-glycerol 3-phosphate. Second, the mitochondrial outer membrane enzyme glycerol-3-phosphate acyltransferase esterifies an acyl-group to the sn-1 position of sn-glycerol 3-phosphate to form 1-acyl-sn-glycerol 3-phosphate (lysophosphatidic acid or LPA). Third, the enzyme 1-acyl-sn-glycerol-3-phosphate acyltransferase converts LPA into phosphatidic acid (PA or 1,2-diacyl-sn-glycerol 3-phosphate) by esterifying an acyl-group to the sn-2 position of the glycerol backbone. PA is then transferred to the inner mitochondrial membrane to continue cardiolipin synthesis. Fourth, magnesium-dependent phosphatidate cytidylyltransferase catalyzes the conversion of PA into CDP-diacylglycerol. Fifth, CDP-diacylglycerol--glycerol-3-phosphate 3-phosphatidyltransferase synthesizes phosphatidylglycerophosphate (PGP). Sixth, phosphatidylglycerophosphatase and protein-tyrosine phosphatase dephosphorylates PGP to form phosphatidylglycerol (PG). Last, cardiolipin synthase catalyzes the synthesis of cardiolipin by transferring a phosphatidyl group from a second CDP-diacylglycerol to PG. It requires a divalent metal cation cofactor. Newly synthesized cardiolipins undergo remodeling, a process carried out by the enzyme tafazzin. A mutated tafazzin gene disrupts this post-synthetic remodeling and causes Barth syndrome (BTHS), an X-linked human disease (PMID: 16973164). BTHS patients seem to lack acyl specificity and consequently, many potential cardiolipin species can exist (PMID: 16226238).

Reactions
1. NADH + Dihydroxyacetone phosphate + Hydrogen Ion => NAD + Glycerol 3-phosphate; catalyst: Glycerol-3-phosphate dehydrogenase [NAD(+)], cytoplasmic (GPD1)
2. Isododecanoyl-CoA + Glycerol 3-phosphate => Coenzyme A + LPA(i-12:0/0:0); catalyst: Glycerol-3-phosphate acyltransferase 1, mitochondrial (GPAM)
3. LPA(i-12:0/0:0) + Isoheneicosanoyl-CoA => Coenzyme A + PA(i-12:0/i-21:0); catalyst: 1-acyl-sn-glycerol-3-phosphate acyltransferase epsilon (AGPAT5)
4. Cytidine triphosphate + PA(i-12:0/i-21:0) => CDP-DG(i-12:0/i-21:0) + Pyrophosphate; catalyst: Phosphatidate cytidylyltransferase 2 (CDS2); EC 2.7.7.41
5. CDP-DG(i-12:0/i-21:0) + Glycerol 3-phosphate => Cytidine monophosphate + PGP(i-12:0/i-21:0); catalyst: CDP-diacylglycerol--glycerol-3-phosphate 3-phosphatidyltransferase, mitochondrial (PGS1); EC 2.7.8.5
6. Water + PGP(i-12:0/i-21:0) => Phosphate + PG(i-12:0/i-21:0); catalyst: Phosphatidylglycerophosphatase and protein-tyrosine phosphatase 1 (PTPMT1)
7. CDP-DG(i-13:0/i-15:0) + PG(i-12:0/i-21:0) => Cytidine monophosphate + CL(i-12:0/i-21:0/i-13:0/i-15:0); catalyst: Cardiolipin synthase (CRLS1)

Linked pathways
Glycolysis via Dihydroxyacetone phosphate

Proteins
Phosphatidate cytidylyltransferase 2 (CDS2, O95674); Cardiolipin synthase (CRLS1, Q9UJA2); CDP-diacylglycerol--glycerol-3-phosphate 3-phosphatidyltransferase, mitochondrial (PGS1, Q32NB8); Glycerol-3-phosphate acyltransferase 1, mitochondrial (GPAM, Q9HCL2); Glycerol-3-phosphate dehydrogenase [NAD(+)], cytoplasmic (GPD1, P21695); Phosphatidylglycerophosphatase and protein-tyrosine phosphatase 1 (PTPMT1, Q8WUK0); 1-acyl-sn-glycerol-3-phosphate acyltransferase epsilon (AGPAT5, Q9NUQ2)

Metabolites
CDP-DG(i-12:0/i-21:0); CDP-DG(i-13:0/i-15:0); CL(i-12:0/i-21:0/i-13:0/i-15:0); Coenzyme A; Cytidine monophosphate; Cytidine triphosphate; Dihydroxyacetone phosphate; Glycerol 3-phosphate; Hydrogen Ion; Isododecanoyl-CoA; Isoheneicosanoyl-CoA; LPA(i-12:0/0:0); NAD; NADH; PA(i-12:0/i-21:0); PG(i-12:0/i-21:0); PGP(i-12:0/i-21:0); Phosphate; Pyrophosphate; Water

References
PMID 16678169, PMID 21173190, PMID 22409430, PMID 18238778, PMID 16460752, PMID 24549054, PMID 7772607, PMID 14702039, PMID 17974005